One subsystem of 2702.171 (emmamglass/bacterialvaginosis_interactions), a genome-scale metabolic model of Gardnerella vaginalis: 4 reactions and 11 genes.
The model file names no subsystems; reactions are grouped by the subsystem or pathway that their identifiers have in BiGG, VMH, KEGG or MetaCyc, so a group may be only a fragment of its pathway.
The model names genes by KEGG entries, such as rpe:RPE_1761. These are probably homologs, not this organism's own genes.

1. ATP:selenate adenylyltransferase, EC 2.7.7.4
   Selenate + ATP ⇌ PPi + Adenylylselenate  (cytosol)
   Genes: rpe:RPE_1761 or gak:X907_0578 or pmob:HG718_01310 or abq:ABAZ39_06030 or azt:TSH58p_03810

2. Hydrogen selenide:NADP+ oxidoreductase, EC 1.8.1.-, 1.8.1.9
   Selenite + 3 NADPH + 4 H+ ⇌ Selenide + 3 H2O + 3 NADP  (cytosol)
   Genes: myv:G155_14230 or gva:HMPREF0424_0054 or ffa:FFWV33_10370 or sfu:Sfum_3874

3. methaneselenol:NADP+ oxidoreductase, EC 1.8.1.9
   Methylselenic acid + 2 NADPH + 3 H+ ⇌ Methaneselenol + 2 H2O + 2 NADP  (cytosol)
   Genes: myv:G155_14230 or gva:HMPREF0424_0054 or ffa:FFWV33_10370 or sfu:Sfum_3874

4. 5-methyltetrahydropteroyltri-L-glutamate:L-selenohomocysteine Se-methyltransferase, EC 2.1.1.13, 2.1.1.14
   Selenohomocysteine + 5-Methyltetrahydropteroyltri-L-glutamate ⇌ Tetrahydropteroyltri-L-glutamate + Selenomethionine  (cytosol)
   Genes: gva:HMPREF0424_0934 or daa:AKL17_2636

Subsystem: Selenocompound metabolism